HOP92 (SysBioChalmers/EnzymeConstrained_humanModels): Terpenoid backbone biosynthesis
Organism: Homo sapiens
15 reactions and 13 genes.

1. HMR_6901, EC 2.5.1.91
   farnesyl-PP + 7 isopentenyl-pPP => all-trans-decaprenyl-diphosphate + 7 PPi  (cytosol)
   Genes: PDSS1 or PDSS2

2. HMR_6903, EC 2.5.1.39
   4-hydroxybenzoate + all-trans-decaprenyl-diphosphate => 3-decaprenyl-4-hydroxybenzoate + PPi  (mitochondria)
   Genes: COQ2

3. HMR_6904, EC 1.14.13.-
   3-decaprenyl-4-hydroxybenzoate + H+ + NADPH + O2 => 3,4-dihydroxy-5-all-trans-decaprenylbenzoate + H2O + NADP+  (mitochondria)
   Genes: COQ6

4. HMR_6905, EC 2.1.1.114
   3,4-dihydroxy-5-all-trans-decaprenylbenzoate + SAM => 3-methoxy-4-hydroxy-5-all-trans-decaprenylbenzoate + H+ + SAH  (mitochondria)
   Genes: COQ3

5. HMR_6906, EC 4.1.1.-
   3-methoxy-4-hydroxy-5-all-trans-decaprenylbenzoate + H+ => 2-methoxy-6-(all-trans-decaprenyl)phenol + CO2  (mitochondria)

6. HMR 6907, EC 1.14.13.-
   2-methoxy-6-(all-trans-decaprenyl)phenol + 3 H+ + NADPH + O2 => 2-methoxy-6-all trans-decaprenyl-2-methoxy-1,4-benzoquinol + H2O + NADP+  (mitochondria)
   Genes: COQ6

7. 2-Methoxy-6-Polyprenyl-1, 4-Benzoquinol Methylase, EC 2.1.1.201
   2-methoxy-6-all trans-decaprenyl-2-methoxy-1,4-benzoquinol + SAM => 6-methoxy-3-methyl-2-all-trans-decaprenyl-1,4-benzoquinol + H+ + SAH  (mitochondria)
   Genes: COQ5

8. HMR 6909, EC 1.14.-.-
   6-methoxy-3-methyl-2-all-trans-decaprenyl-1,4-benzoquinol + H+ + NADPH + O2 => 3-demethylubiquinol-10 + H2O + NADP+  (mitochondria)
   Genes: COQ7

9. 3-Demethylubiquinol 3-O-Methyltransferase, EC 2.1.1.64
   3-demethylubiquinol-10 + SAM => 2 H+ + SAH + ubiquinol  (mitochondria)
   Genes: COQ3

10. HMR_7165
   cysteine => [protein]-L-cysteine + H2O  (cytosol)

11. HMR_7166, EC 2.5.1.58
   [protein]-L-cysteine + farnesyl-PP => PPi + S-farnesyl-protein  (cytosol)
   Genes: (FNTA and FNTB) or CHURC1-FNTB

12. HMR_7167, EC 3.4.22.-
   H2O + S-farnesyl-protein => [protein C terminal]-S-farnesyl-L-cysteine  (cytosol)
   Genes: ZMPSTE24

13. HMR_7168, EC 2.1.1.100
   [protein C terminal]-S-farnesyl-L-cysteine + SAM => [protein C terminal]-S-farnesyl-L-cysteine-methyl ester + H+ + SAH  (cytosol)
   Genes: ICMT

14. HMR_7169
   [protein C terminal]-S-farnesyl-L-cysteine-methyl ester + H2O => farnesylcysteine  (cytosol)

15. HMR_7170, EC 1.8.3.5, 1.8.3.6
   farnesylcysteine + H2O + O2 => 2-trans,6-trans-farnesal + cysteine + H2O2  (cytosol)
   Genes: PCYOX1

Genes: PDSS1, PDSS2, COQ2, COQ6, COQ3, COQ5, COQ7, FNTA, FNTB, CHURC1-FNTB, ZMPSTE24, ICMT, PCYOX1